One subsystem of AGORA2 Lactobacillus paracasei CRF28, a genome-scale metabolic model of Lactobacillus paracasei CRF28, version 2.01: 30 reactions and 13 genes.
Reactions are grouped by the subsystem they have in other AGORA2 strains.

- 2-methylbutanoyl-CoA(4-) + dihydrolipoamide <-> S-(2-Methylbutanoyl)-dihydrolipoamide + CoA in the cytoplasm. (S)-2-methylbutanoyl-CoA:enzyme N6-(dihydrolipoyl)lysine S-(2-methylbutanoyl)transferase (EC 2.3.1.168), encoded by WP_003584439.1 or LCACRF28_RS07505.
- dihydrolipoamide + Isovaleryl-CoA <-> S-(2-Methylbutanoyl)-dihydrolipoamide + CoA in the cytoplasm. 3-methylbutanoyl-CoA:enzyme N6-(dihydrolipoyl)lysine (EC 2.3.1.168), encoded by LCACRF28_RS07505 or WP_003584439.1.
- 2-Methyl-1-hydroxybutyl-TPP + lipoamide <-> S-(2-Methylbutanoyl)-dihydrolipoamide + Thiamine diphosphate in the cytoplasm. LPAMMBT2 (EC 1.2.4.4), encoded by LCACRF28_RS07500 and LCACRF28_RS07495.
- 3-methyl-2-oxobutanoate + H+ + Thiamine diphosphate -> 2-Methyl-1-hydroxypropyl-TPP + CO2 in the cytoplasm. Branched-chain alpha-keto acid dehydrogenase, E1 component, beta subunit (EC 1.2.4.4), encoded by LCACRF28_RS07500 and LCACRF28_RS07495.
- 2-Methyl-1-hydroxypropyl-TPP + lipoamide <-> S-(2-Methylpropanoyl)-dihydrolipoamide + Thiamine diphosphate in the cytoplasm. LPAMMPT (EC 1.2.4.4), encoded by LCACRF28_RS07495 and LCACRF28_RS07500.
- dihydrolipoamide + isobutyryl-CoA(4-) <-> S-(2-Methylpropanoyl)-dihydrolipoamide + CoA in the cytoplasm. 2-methylpropanoyl-coa[c]:enzyme N6-(dihydrolipoyl)lysine (EC 2.3.1.168), encoded by LCACRF28_RS07505 or WP_003584439.1.
- 3-methyl-2-oxopentanoate + H+ + Thiamine diphosphate -> 2-Methyl-1-hydroxybutyl-TPP + CO2 in the cytoplasm. 3 methyl 2 oxopentanoate decarboxylase (EC 1.2.4.4), encoded by LCACRF28_RS07495 and LCACRF28_RS07500.
- 4-methyl-2-oxopentanoate + H+ + Thiamine diphosphate -> 3-Methyl-1-hydroxybutyl-TPP + CO2 in the cytoplasm. 4-methyl-2-oxopentanoate decarboxylase (EC 1.2.4.4), encoded by LCACRF28_RS07495 and LCACRF28_RS07500.
- 3-Methyl-1-hydroxybutyl-TPP + lipoamide <-> S-(3-Methylbutanoyl)-dihydrolipoamide + Thiamine diphosphate in the cytoplasm. LPAMMBT (EC 1.2.4.4), encoded by LCACRF28_RS07500 and LCACRF28_RS07495.
- 2-Oxobutanoate + Hydroxy ethyl Thiamin diphosphate <-> (S)-2-Aceto-2-hydroxybutanoate + Thiamine diphosphate in the cytoplasm. (S)-2-Aceto-2-hydroxybutanoate pyruvate-lyase (carboxylating) (EC 2.2.1.6), encoded by WP_003570709.1.
- (S)-2-Aceto-2-hydroxybutanoate + H+ + NADPH <-> (R)-2,3-Dihydroxy-3-methylpentanoate + NADP+ in the cytoplasm. ketol-acid reductoisomerase (2-Acetolactate) (EC 1.1.1.86), no gene assigned.
- (R)-2,3-Dihydroxy-3-methylpentanoate -> 3-methyl-2-oxopentanoate + H2O in the cytoplasm. Dihydroxy-acid dehydratase (2,3-dihydroxy-3-methylpentanoate) (EC 4.2.1.9), no gene assigned.
- 2-Oxoglutarate + L-isoleucine <-> 3-methyl-2-oxopentanoate + L-glutamate in the cytoplasm. Isoleucine Transaminase (EC 2.6.1.42), encoded by 1051654.3.2198_18.peg.
- 2-Oxoglutarate + L-leucine <-> 4-methyl-2-oxopentanoate + L-glutamate in the cytoplasm. Leucine Transaminase (EC 2.6.1.42, 2.6.1.6, 2.6.1.67), encoded by 1051654.3.2198_18.peg.
- 2-Oxoglutarate + L-valine <-> 3-methyl-2-oxobutanoate + L-glutamate in the cytoplasm. Valine Transaminase (EC 2.6.1.42, 2.6.1.6), encoded by 1051654.3.2198_18.peg.
- 3-methyl-2-oxobutanoate + Acetyl-CoA + H2O -> 3-Carboxy-3-hydroxy-4-methylpentanoate + CoA + H+ in the cytoplasm. 2-isopropylmalate synthase (EC 4.1.3.12), no gene assigned.
- 2-Isopropylmaleate + H2O <-> 3-Carboxy-3-hydroxy-4-methylpentanoate in the cytoplasm. 2-isopropylmalate hydratase (EC 4.2.1.33), no gene assigned.
- H+ + Pyruvate + Thiamine diphosphate -> CO2 + Hydroxy ethyl Thiamin diphosphate in the cytoplasm. pyruvatethiamin diphosphate acetaldehydetransferase (EC 2.2.1.6), encoded by LCACRF28_RS05135 or (LCACRF28_RS08160 and LCACRF28_RS08155) or WP_003570709.1.
- (S)-2-Acetolactate + Thiamine diphosphate <-> Hydroxy ethyl Thiamin diphosphate + Pyruvate in the cytoplasm. 2-Acetolactate pyruvate-lyase (carboxylating) (EC 2.2.1.6), encoded by LCACRF28_RS05135 or WP_003570709.1.
- H+ + 2 Pyruvate -> (S)-2-Acetolactate + CO2 in the cytoplasm. acetolactate synthase (EC 2.2.1.6), encoded by WP_003570709.1.
- (R)-2,3-Dihydroxy-3-methylbutanoate + NADP+ <-> (S)-2-Acetolactate + H+ + NADPH in the cytoplasm. ketol-acid reductoisomerase (2,3-dihydroxy-3-methylbutanoate) (EC 1.1.1.86), no gene assigned.
- S-Acetyldihydrolipoamide + Thiamine diphosphate -> Hydroxy ethyl Thiamin diphosphate + lipoamide in the cytoplasm. Lipoamide synthase (EC 1.2.4.1), encoded by LCACRF28_RS08155 and LCACRF28_RS08160.
- (R)-2,3-Dihydroxy-3-methylbutanoate -> 3-methyl-2-oxobutanoate + H2O in the cytoplasm. dihydroxy-acid dehydratase (2,3-dihydroxy-3-methylbutanoate) (EC 4.2.1.9), no gene assigned.
- 3-hydroxy-2-methylpropanoate + NAD+ -> 2-methyl-3-oxopropanoate + H+ + NADH in the cytoplasm. 3 hydroxyisobutyrate dehydrogenase (EC 1.1.1.31), encoded by LCACRF28_RS00490 or LCACRF28_RS00490.
- 2-methyl-3-oxopropanoate + CoA + NAD+ -> CO2 + NADH + Propanoyl-CoA in the cytoplasm. methylmalonate-semialdehyde dehydrogenase (EC 1.2.1.27), encoded by LCACRF28_RS06020.
- 3-Carboxy-2-hydroxy-4-methylpentanoate + NAD+ <-> 3-Carboxy-4-methyl-2-oxopentanoate + H+ + NADH in the cytoplasm. 3-isopropylmalate dehydrogenase (EC 1.1.1.85), no gene assigned.
- 3-Carboxy-4-methyl-2-oxopentanoate + H+ -> 4-methyl-2-oxopentanoate + CO2 in the cytoplasm. 2-Oxo-4-methyl-3-carboxypentanoate decarboxylation (EC 1.1.1.85), no gene assigned.
- 3-Carboxy-2-hydroxy-4-methylpentanoate <-> 2-Isopropylmaleate + H2O in the cytoplasm. 3-isopropylmalate dehydratase (EC 4.2.1.33), no gene assigned.
- 2-methylacetoacetyl-CoA(4-) + CoA -> Acetyl-CoA + Propanoyl-CoA in the cytoplasm. 2-Methylacetyl-CoA thiolase (EC 2.3.1.16), encoded by LCACRF28_RS05375 or WP_003584871.1.
- CoA + 3-oxopropanoate + NAD+ -> Acetyl-CoA + CO2 + NADH in the cytoplasm. methylmalonate-semialdehyde dehydrogenase (malonic semialdehyde) (EC 1.2.1.27), encoded by LCACRF28_RS06020.

Genes: WP_003584439.1, LCACRF28_RS07505, LCACRF28_RS07500, LCACRF28_RS07495, WP_003570709.1, LCACRF28_RS05135, LCACRF28_RS08160, LCACRF28_RS08155, LCACRF28_RS00490, 1051654.3.2198_18.peg, LCACRF28_RS05375, WP_003584871.1, LCACRF28_RS06020

Subsystem: Valine, leucine, and isoleucine metabolism